unknown_taxon_SEED_model (freiburgermsu/CommScores): Reactions with no subsystem (part 2 of 4)
Organism: an organism or community that the file does not name
384 reactions and 506 genes.

70. methionyl aminopeptidase (rxn12636_c0)
   H2O + H+ + met-L-ala-L <=> L-Alanine + L-Methionine  (cytosol)
   Genes: (PAg3_S12_assembly.RAST.CDS.1349 or PAg3_S12_assembly.RAST.CDS.1349_mRNA or PAg3_S12_assembly.RAST.CDS.1526 or PAg3_S12_assembly.RAST.CDS.1526_mRNA) or (PAg3_S12_assembly.RAST.CDS.1082 or PAg3_S12_assembly.RAST.CDS.1082_mRNA) or (PAg3_S12_assembly.RAST.CDS.2083 or PAg3_S12_assembly.RAST.CDS.2083_mRNA) or PAg3_S12_assembly.RAST.CDS.2001 or (PAg3_S12_assembly.RAST.CDS.3880 or PAg3_S12_assembly.RAST.CDS.3880_mRNA) or PAg3_S12_assembly.RAST.CDS.2001

71. L-methionine-S-oxide reductase (rxn08918_c0), EC 1.8.4.5
   trdrd + L-Methionine Sulfoxide <=> H2O + L-Methionine + trdox  (cytosol)
   Genes: PAg3_S12_assembly.RAST.CDS.1056 or PAg3_S12_assembly.RAST.CDS.1056_mRNA

72. L methionine thioredoxin disulfide S oxidoreductase L methionine R S oxide forming (rxn07439_c0), EC 1.8.4.14
   H2O + L-Methionine + trdox <=> trdrd + L-Methionine (R)-S-oxide  (cytosol)
   Genes: PAg3_S12_assembly.RAST.CDS.242 or PAg3_S12_assembly.RAST.CDS.242_mRNA

73. O3 acetyl L serine thiosulfate 2 amino 2 carboxyethyltransferase reducing L cysteine forming (rxn05733_c0), EC 2.5.1.47, 2.5.1.49
   H2S2O3 + O-Acetyl-L-serine + trdrd => Acetate + H+ + Sulfite + L-Cysteine + trdox  (cytosol)
   Genes: PAg3_S12_assembly.RAST.CDS.3792 or PAg3_S12_assembly.RAST.CDS.3792_mRNA

74. phosphoadenylyl-sulfate reductase (glutaredoxin) (rxn09069_c0), EC 1.8.4.8
   3-phosphoadenylylsulfate + glutaredoxin (reduced) <=> Adenosine 3-5-bisphosphate + H+ + Sulfite + glutaredoxin (oxidized)  (cytosol)
   Genes: (PAg3_S12_assembly.RAST.CDS.2188 or PAg3_S12_assembly.RAST.CDS.2188_mRNA) or (PAg3_S12_assembly.RAST.CDS.2016 or PAg3_S12_assembly.RAST.CDS.2016_mRNA) or (PAg3_S12_assembly.RAST.CDS.4190 or PAg3_S12_assembly.RAST.CDS.4190_mRNA)

75. Adenosine 3 5 bisphosphate 3 phosphohydrolase (rxn00137_c0), EC 3.1.3.7
   H2O + Adenosine 3-5-bisphosphate => Phosphate + AMP  (cytosol)
   Genes: PAg3_S12_assembly.RAST.CDS.2931 or PAg3_S12_assembly.RAST.CDS.2931_mRNA

76. ribonucleoside-diphosphate reductase (ADP) (glutaredoxin) (rxn09231_c0)
   ADP + glutaredoxin (reduced) <=> H2O + dADP + glutaredoxin (oxidized)  (cytosol)
   Genes: (PAg3_S12_assembly.RAST.CDS.2188 or PAg3_S12_assembly.RAST.CDS.2188_mRNA) or (PAg3_S12_assembly.RAST.CDS.2016 or PAg3_S12_assembly.RAST.CDS.2016_mRNA)

77. guanylate kinase (GMP:dATP) (rxn09562_c0)
   H+ + dATP + GMP <=> GDP + dADP  (cytosol)
   Genes: PAg3_S12_assembly.RAST.CDS.4149 or PAg3_S12_assembly.RAST.CDS.4149_mRNA

78. ribonucleoside-diphosphate reductase (CDP) (glutaredoxin) (rxn09233_c0)
   CDP + glutaredoxin (reduced) <=> H2O + dCDP + glutaredoxin (oxidized)  (cytosol)
   Genes: (PAg3_S12_assembly.RAST.CDS.2188 or PAg3_S12_assembly.RAST.CDS.2188_mRNA) or (PAg3_S12_assembly.RAST.CDS.2016 or PAg3_S12_assembly.RAST.CDS.2016_mRNA)

79. ribonucleoside-diphosphate reductase (UDP) (glutaredoxin) (rxn09234_c0)
   UDP + glutaredoxin (reduced) <=> H2O + dUDP + glutaredoxin (oxidized)  (cytosol)
   Genes: (PAg3_S12_assembly.RAST.CDS.2188 or PAg3_S12_assembly.RAST.CDS.2188_mRNA) or (PAg3_S12_assembly.RAST.CDS.2016 or PAg3_S12_assembly.RAST.CDS.2016_mRNA) or (PAg3_S12_assembly.RAST.CDS.4190 or PAg3_S12_assembly.RAST.CDS.4190_mRNA)

80. ribonucleoside-diphosphate reductase (GDP) (glutaredoxin) (rxn09232_c0)
   GDP + glutaredoxin (reduced) <=> H2O + dGDP + glutaredoxin (oxidized)  (cytosol)
   Genes: PAg3_S12_assembly.RAST.CDS.4190 or PAg3_S12_assembly.RAST.CDS.4190_mRNA

81. peptide-methionine:thioredoxin-disulfide S-oxidoreductase (rxn07438_c0), EC 1.8.4.12
   H2O + trdox + Peptide-L-methionine <=> trdrd + Peptide-L-methionine (R)-S-oxide  (cytosol)
   Genes: PAg3_S12_assembly.RAST.CDS.297 or PAg3_S12_assembly.RAST.CDS.297_mRNA

82. AMP sulfite thioredoxin disulfide oxidoreductaseadenosine 5 phosphosulfate forming (rxn05256_c0), EC 1.8.4.10
   APS + trdrd => AMP + H+ + Sulfite + trdox  (cytosol)
   Genes: PAg3_S12_assembly.RAST.CDS.4378 or PAg3_S12_assembly.RAST.CDS.4378_mRNA

83. hydrogen peroxide reductase (thioredoxin) (rxn09296_c0), EC 1.11.1.-
   H2O2 + trdrd => 2 H2O + trdox  (cytosol)
   Genes: PAg3_S12_assembly.RAST.CDS.3829 or PAg3_S12_assembly.RAST.CDS.3829_mRNA

84. aminopeptidase (rxn12635_c0), EC 3.4.13.18
   H2O + Gly-Met <=> Glycine + L-Methionine  (cytosol)
   Genes: (PAg3_S12_assembly.RAST.CDS.1349 or PAg3_S12_assembly.RAST.CDS.1349_mRNA or PAg3_S12_assembly.RAST.CDS.1526 or PAg3_S12_assembly.RAST.CDS.1526_mRNA) or (PAg3_S12_assembly.RAST.CDS.1082 or PAg3_S12_assembly.RAST.CDS.1082_mRNA) or (PAg3_S12_assembly.RAST.CDS.2083 or PAg3_S12_assembly.RAST.CDS.2083_mRNA) or PAg3_S12_assembly.RAST.CDS.2001 or (PAg3_S12_assembly.RAST.CDS.3880 or PAg3_S12_assembly.RAST.CDS.3880_mRNA) or PAg3_S12_assembly.RAST.CDS.2001

85. Gly-Leu aminopeptidase (rxn12845_c0), EC 3.4.11.2
   H2O + Gly-Leu <=> Glycine + L-Leucine  (cytosol)
   Genes: (PAg3_S12_assembly.RAST.CDS.1349 or PAg3_S12_assembly.RAST.CDS.1349_mRNA or PAg3_S12_assembly.RAST.CDS.1526 or PAg3_S12_assembly.RAST.CDS.1526_mRNA) or (PAg3_S12_assembly.RAST.CDS.1082 or PAg3_S12_assembly.RAST.CDS.1082_mRNA) or (PAg3_S12_assembly.RAST.CDS.2083 or PAg3_S12_assembly.RAST.CDS.2083_mRNA) or PAg3_S12_assembly.RAST.CDS.2001 or (PAg3_S12_assembly.RAST.CDS.3880 or PAg3_S12_assembly.RAST.CDS.3880_mRNA) or PAg3_S12_assembly.RAST.CDS.2001

86. methionyl aminopeptidase (rxn12645_c0)
   H2O + gly-asn-L <=> Glycine + L-Asparagine  (cytosol)
   Genes: (PAg3_S12_assembly.RAST.CDS.1349 or PAg3_S12_assembly.RAST.CDS.1349_mRNA or PAg3_S12_assembly.RAST.CDS.1526 or PAg3_S12_assembly.RAST.CDS.1526_mRNA) or (PAg3_S12_assembly.RAST.CDS.1082 or PAg3_S12_assembly.RAST.CDS.1082_mRNA) or (PAg3_S12_assembly.RAST.CDS.2083 or PAg3_S12_assembly.RAST.CDS.2083_mRNA) or PAg3_S12_assembly.RAST.CDS.2001 or (PAg3_S12_assembly.RAST.CDS.3880 or PAg3_S12_assembly.RAST.CDS.3880_mRNA) or PAg3_S12_assembly.RAST.CDS.2001

87. Succinyl-CoA:glycine C-succinyl-transferase(decarboxylating) (rxn00600_c0), EC 2.3.1.37
   Glycine + Succinyl-CoA => 2-Amino-3-oxoadipate + CoA  (cytosol)
   Genes: unknown gene

88. Succinyl-CoA:glycine C-succinyl-transferase(decarboxylating) (rxn01627_c0), EC 2.3.1.37
   H+ + 2-Amino-3-oxoadipate => CO2 + 5-Aminolevulinate  (cytosol)
   Genes: unknown gene

89. quinone reductase (rxn08976_c0), EC 1.6.5.2, 1.6.5.3
   NADH + H+ + 2-Demethylmenaquinone 8 => NAD + 2-Demethylmenaquinol 8  (cytosol)
   Genes: PAg3_S12_assembly.RAST.CDS.2235 or PAg3_S12_assembly.RAST.CDS.2235_mRNA

90. NADH dehydrogenase (menaquinone-8 & 0 protons) (rxn08971_c0), EC 1.6.5.3
   NADH + H+ + Menaquinone 8 => NAD + Menaquinol 8  (cytosol)
   Genes: PAg3_S12_assembly.RAST.CDS.2235 or PAg3_S12_assembly.RAST.CDS.2235_mRNA

91. dihydroorotic acid (menaquinone-8) (rxn08336_c0), EC 1.3.3.1
   S-Dihydroorotate + Menaquinone 8 => Orotate + Menaquinol 8  (cytosol)
   Genes: PAg3_S12_assembly.RAST.CDS.2091 or PAg3_S12_assembly.RAST.CDS.2091_mRNA

92. Malate dehydrogenase (menaquinone 8 as acceptor) (rxn08901_c0), EC 1.1.99.16
   L-Malate + Menaquinone 8 => Oxaloacetate + Menaquinol 8  (cytosol)
   Genes: PAg3_S12_assembly.RAST.CDS.1881 or PAg3_S12_assembly.RAST.CDS.1881_mRNA or PAg3_S12_assembly.RAST.CDS.3318 or PAg3_S12_assembly.RAST.CDS.3318_mRNA

93. L-Lactate dehydrogenase (menaquinone) (rxn08793_c0), EC 1.1.2.3
   L-Lactate + Menaquinone 8 => Pyruvate + Menaquinol 8  (cytosol)
   Genes: (PAg3_S12_assembly.RAST.CDS.3229 or PAg3_S12_assembly.RAST.CDS.3229_mRNA) or PAg3_S12_assembly.RAST.CDS.3229

94. UTP pyruvate 2 O phosphotransferase (rxn00460_c0), EC 2.7.1.40
   Pyruvate + UTP => UDP + Phosphoenolpyruvate + H+  (cytosol)
   Genes: PAg3_S12_assembly.RAST.CDS.194 or PAg3_S12_assembly.RAST.CDS.194_mRNA or PAg3_S12_assembly.RAST.CDS.702 or PAg3_S12_assembly.RAST.CDS.702_mRNA

95. CTP pyruvate 2 O phosphotransferase (rxn00411_c0), EC 2.7.1.40
   Pyruvate + CTP => Phosphoenolpyruvate + H+ + CDP  (cytosol)
   Genes: PAg3_S12_assembly.RAST.CDS.194 or PAg3_S12_assembly.RAST.CDS.194_mRNA or PAg3_S12_assembly.RAST.CDS.702 or PAg3_S12_assembly.RAST.CDS.702_mRNA

96. Phosphatidylglycerol synthase (n-C18:0) (rxn09113_c0), EC 2.7.8.5
   Glycerol-3-phosphate + CDP-1,2-dioctadecanoylglycerol <=> CMP + Phosphatidylglycerophosphate dioctadecanoyl  (cytosol)
   Genes: PAg3_S12_assembly.RAST.CDS.2139 or PAg3_S12_assembly.RAST.CDS.2139_mRNA

97. phosphatidylglycerol phosphate phosphatase (n-C18:0) (rxn09106_c0), EC 3.1.3.27
   H2O + Phosphatidylglycerophosphate dioctadecanoyl => Phosphate + H+ + Phosphatidylglycerol dioctadecanoyl  (cytosol)
   Genes: (PAg3_S12_assembly.RAST.CDS.3175 or PAg3_S12_assembly.RAST.CDS.3175_mRNA) or (PAg3_S12_assembly.RAST.CDS.357 or PAg3_S12_assembly.RAST.CDS.357_mRNA)

98. stearoyl-cardiolipin synthase (rxn10336_c0)
   2 Phosphatidylglycerol dioctadecanoyl <=> Glycerol + Stearoylcardiolipin (B. subtilis)  (cytosol)
   Genes: PAg3_S12_assembly.RAST.CDS.1934 and PAg3_S12_assembly.RAST.CDS.2171

99. glycerol-3-phosphate acyltransferase (C14:0) (rxn08547_c0), EC 2.3.1.15
   Glycerol-3-phosphate + Myristoyl-ACP => ACP + 1-tetradecanoyl-sn-glycerol 3-phosphate  (cytosol)
   Genes: PAg3_S12_assembly.RAST.CDS.874 or PAg3_S12_assembly.RAST.CDS.874_mRNA

100. 1-tetradecanoyl-sn-glycerol 3-phosphate O-acyltransferase (n-C14:0) (rxn08084_c0), EC 2.3.1.51
   H+ + Myristoyl-ACP + 1-tetradecanoyl-sn-glycerol 3-phosphate => ACP + 1,2-ditetradecanoyl-sn-glycerol 3-phosphate  (cytosol)
   Genes: PAg3_S12_assembly.RAST.CDS.2800

101. CDP-diacylglycerol synthetase (n-C14:0) (rxn08307_c0), EC 2.7.7.41
   CTP + 1,2-ditetradecanoyl-sn-glycerol 3-phosphate => PPi + H+ + CDP-1,2-ditetradecanoylglycerol  (cytosol)
   Genes: PAg3_S12_assembly.RAST.CDS.1356 or PAg3_S12_assembly.RAST.CDS.1356_mRNA

102. Phosphatidylserine syntase (n-C14:0) (rxn09206_c0), EC 2.7.8.8
   L-Serine + CDP-1,2-ditetradecanoylglycerol => CMP + 2 H+ + phosphatidylserine ditetradecanoyl  (cytosol)
   Genes: PAg3_S12_assembly.RAST.CDS.3991 or PAg3_S12_assembly.RAST.CDS.3991_mRNA

103. Phosphatidylserine decarboxylase (n-C14:0) (rxn09198_c0), EC 4.1.1.65
   2 H+ + phosphatidylserine ditetradecanoyl => CO2 + phosphatidylethanolamine ditetradecanoyl  (cytosol)
   Genes: PAg3_S12_assembly.RAST.CDS.4557 or PAg3_S12_assembly.RAST.CDS.4557_mRNA

104. CDP-Diacylglycerol pyrophostatase (n-C14:0) (rxn08200_c0), EC 3.6.1.26
   H2O + CDP-1,2-ditetradecanoylglycerol => CMP + H+ + 1,2-ditetradecanoyl-sn-glycerol 3-phosphate  (cytosol)
   Genes: PAg3_S12_assembly.RAST.CDS.1129 or PAg3_S12_assembly.RAST.CDS.1129_mRNA or PAg3_S12_assembly.RAST.CDS.4202 or PAg3_S12_assembly.RAST.CDS.4202_mRNA

105. Phosphatidylglycerol synthase (n-C14:0) (rxn09109_c0), EC 2.7.8.5
   Glycerol-3-phosphate + CDP-1,2-ditetradecanoylglycerol <=> CMP + Phosphatidylglycerophosphate ditetradecanoyl  (cytosol)
   Genes: PAg3_S12_assembly.RAST.CDS.2139 or PAg3_S12_assembly.RAST.CDS.2139_mRNA

106. phosphatidylglycerol phosphate phosphatase (n-C14:0) (rxn09102_c0), EC 3.1.3.27
   H2O + Phosphatidylglycerophosphate ditetradecanoyl => Phosphate + H+ + Phosphatidylglycerol ditetradecanoyl  (cytosol)
   Genes: (PAg3_S12_assembly.RAST.CDS.3175 or PAg3_S12_assembly.RAST.CDS.3175_mRNA) or (PAg3_S12_assembly.RAST.CDS.357 or PAg3_S12_assembly.RAST.CDS.357_mRNA)

107. Lysophospholipase L1 (2-acylglycerophosphotidate, n-C14:0) (periplasm) (rxn08797_c0), EC 3.1.1.5
   H2O + 1-tetradecanoyl-sn-glycerol 3-phosphate <=> H+ + Glycerol-3-phosphate + Myristic acid  (cytosol)
   Genes: PAg3_S12_assembly.RAST.CDS.1636 or (PAg3_S12_assembly.RAST.CDS.3600 or PAg3_S12_assembly.RAST.CDS.3600_mRNA)

108. isotetradecanoyl-glycerol-3-phosphate O-acyltransferase (rxn10207_c0), EC 2.3.1.15
   Glycerol-3-phosphate + fa1coa => CoA + 1-isotetradecanoyl-sn-glycerol 3-phosphate  (cytosol)
   Genes: PAg3_S12_assembly.RAST.CDS.874 or PAg3_S12_assembly.RAST.CDS.874_mRNA

109. myristoyl-glycerol-3-phosphate O-acyltransferase (rxn10203_c0), EC 2.3.1.15
   Glycerol-3-phosphate + Myristoyl-CoA => CoA + 1-tetradecanoyl-sn-glycerol 3-phosphate  (cytosol)
   Genes: PAg3_S12_assembly.RAST.CDS.874 or PAg3_S12_assembly.RAST.CDS.874_mRNA

110. glycerol-3-phosphate acyltransferase (C18:1) (rxn08552_c0), EC 2.3.1.15
   2 H+ + Glycerol-3-phosphate + Octadecenoyl-ACP => ACP + 1-octadec-11-enoyl-sn-glycerol 3-phosphate  (cytosol)
   Genes: PAg3_S12_assembly.RAST.CDS.874 or PAg3_S12_assembly.RAST.CDS.874_mRNA

111. 1-octadec-7-enoyl-sn-glycerol 3-phosphate O-acyltransferase (n-C18:1) (rxn08089_c0), EC 2.3.1.51
   H+ + Octadecenoyl-ACP + 1-octadec-11-enoyl-sn-glycerol 3-phosphate => ACP + 1,2-dioctadec-11-enoyl-sn-glycerol 3-phosphate  (cytosol)
   Genes: PAg3_S12_assembly.RAST.CDS.2800

112. diacylglycerol kinase (n-C18:1) (rxn08300_c0), EC 2.7.1.107
   ATP + 1,2-Diacyl-sn-glycerol dioctadec-11-enoyl <=> ADP + 1,2-dioctadec-11-enoyl-sn-glycerol 3-phosphate  (cytosol)
   Genes: PAg3_S12_assembly.RAST.CDS.875 or PAg3_S12_assembly.RAST.CDS.875_mRNA

113. CDP-diacylglycerol synthetase (n-C18:1) (rxn08312_c0), EC 2.7.7.41
   CTP + 1,2-dioctadec-11-enoyl-sn-glycerol 3-phosphate => PPi + H+ + CDP-1,2-dioctadec-11-enoylglycerol  (cytosol)
   Genes: PAg3_S12_assembly.RAST.CDS.1356 or PAg3_S12_assembly.RAST.CDS.1356_mRNA

114. CDP-Diacylglycerol pyrophostatase (n-C18:1) (rxn08205_c0), EC 3.6.1.26
   H2O + CDP-1,2-dioctadec-11-enoylglycerol => CMP + H+ + 1,2-dioctadec-11-enoyl-sn-glycerol 3-phosphate  (cytosol)
   Genes: PAg3_S12_assembly.RAST.CDS.1129 or PAg3_S12_assembly.RAST.CDS.1129_mRNA or PAg3_S12_assembly.RAST.CDS.4202 or PAg3_S12_assembly.RAST.CDS.4202_mRNA

115. Phosphatidylserine syntase (n-C18:1) (rxn09211_c0), EC 2.7.8.8
   L-Serine + CDP-1,2-dioctadec-11-enoylglycerol => CMP + 2 H+ + phosphatidylserine dioctadec-11-enoyl  (cytosol)
   Genes: PAg3_S12_assembly.RAST.CDS.3991 or PAg3_S12_assembly.RAST.CDS.3991_mRNA

116. Phosphatidylserine decarboxylase (n-C18:1) (rxn09203_c0), EC 4.1.1.65
   2 H+ + phosphatidylserine dioctadec-11-enoyl => CO2 + phosphatidylethanolamine dioctadec-11-enoyl  (cytosol)
   Genes: PAg3_S12_assembly.RAST.CDS.4557 or PAg3_S12_assembly.RAST.CDS.4557_mRNA

117. Phosphatidylglycerol synthase (n-C14:1) (rxn09110_c0), EC 2.7.8.5
   Glycerol-3-phosphate + CDP-1,2-ditetradec-7-enoylglycerol <=> CMP + Phosphatidylglycerophosphate ditetradec-7-enoyl  (cytosol)
   Genes: PAg3_S12_assembly.RAST.CDS.2139 or PAg3_S12_assembly.RAST.CDS.2139_mRNA

118. phosphatidylglycerol phosphate phosphatase (n-C14:1) (rxn09103_c0), EC 3.1.3.27
   H2O + Phosphatidylglycerophosphate ditetradec-7-enoyl => Phosphate + H+ + Phosphatidylglycerol ditetradec-7-enoyl  (cytosol)
   Genes: (PAg3_S12_assembly.RAST.CDS.3175 or PAg3_S12_assembly.RAST.CDS.3175_mRNA) or (PAg3_S12_assembly.RAST.CDS.357 or PAg3_S12_assembly.RAST.CDS.357_mRNA)

119. Lysophospholipase L2 (2-acylglycerophosphotidate, n-C14:0) (rxn08818_c0), EC 3.1.1.5
   H2O + 2-tetradecanoyl-sn-glycerol 3-phosphate <=> 2 H+ + Glycerol-3-phosphate + Myristic acid  (cytosol)
   Genes: PAg3_S12_assembly.RAST.CDS.1636 or (PAg3_S12_assembly.RAST.CDS.3600 or PAg3_S12_assembly.RAST.CDS.3600_mRNA)

120. Glycerophosphodiester phosphodiesterase (Glycerophosphoserine) (rxn08668_c0), EC 3.1.4.46
   H2O + Glycerophosphoserine <=> L-Serine + H+ + Glycerol-3-phosphate  (cytosol)
   Genes: PAg3_S12_assembly.RAST.CDS.3358 or PAg3_S12_assembly.RAST.CDS.3358_mRNA or PAg3_S12_assembly.RAST.CDS.3428 or PAg3_S12_assembly.RAST.CDS.3428_mRNA

121. isohexadecanoyl-CDPdiacylglycerol-serine O-phosphatidyltransferase (rxn10231_c0), EC 2.7.8.8
   L-Serine + CDP-1,2-diisohexadecanoylglycerol => CMP + 2 H+ + Diisohexadecanoylphosphatidylserine  (cytosol)
   Genes: PAg3_S12_assembly.RAST.CDS.3991 or PAg3_S12_assembly.RAST.CDS.3991_mRNA

122. isohexadecanoyl-phosphatidylserine decarboxylase (rxn10237_c0), EC 4.1.1.65
   2 H+ + Diisohexadecanoylphosphatidylserine => CO2 + Diisohexadecanoylphosphatidylethanolamine  (cytosol)
   Genes: PAg3_S12_assembly.RAST.CDS.4557 or PAg3_S12_assembly.RAST.CDS.4557_mRNA

123. isotetradecanoyl-CDPdiacylglycerol-serine O-phosphatidyltransferase (rxn10228_c0), EC 2.7.8.8
   L-Serine + CDP-1,2-diisotetradecanoylglycerol => CMP + 2 H+ + Diisotetradecanoylphosphatidylserine  (cytosol)
   Genes: PAg3_S12_assembly.RAST.CDS.3991 or PAg3_S12_assembly.RAST.CDS.3991_mRNA

124. isotetradecanoyl-phosphatidylserine decarboxylase (rxn10234_c0), EC 4.1.1.65
   2 H+ + Diisotetradecanoylphosphatidylserine => CO2 + Diisotetradecanoylphosphatidylethanolamine  (cytosol)
   Genes: PAg3_S12_assembly.RAST.CDS.4557 or PAg3_S12_assembly.RAST.CDS.4557_mRNA

125. Phosphatidylserine syntase (n-C16:1) (rxn09209_c0), EC 2.7.8.8
   L-Serine + CDP-1,2-dihexadec-9-enoylglycerol => CMP + 2 H+ + phosphatidylserine dihexadec-9-enoyl  (cytosol)
   Genes: PAg3_S12_assembly.RAST.CDS.3991 or PAg3_S12_assembly.RAST.CDS.3991_mRNA

126. Phosphatidylserine decarboxylase (n-C16:1) (rxn09201_c0), EC 4.1.1.65
   2 H+ + phosphatidylserine dihexadec-9-enoyl => CO2 + phosphatidylethanolamine dihexadec-9enoyl  (cytosol)
   Genes: PAg3_S12_assembly.RAST.CDS.4557 or PAg3_S12_assembly.RAST.CDS.4557_mRNA

127. anteisopentadecanoyl-CDPdiacylglycerol-serine O-phosphatidyltransferase (rxn10230_c0), EC 2.7.8.8
   L-Serine + CDP-1,2-dianteisopentadecanoylglycerol => CMP + 2 H+ + Dianteisopentadecanoylphosphatidylserine  (cytosol)
   Genes: PAg3_S12_assembly.RAST.CDS.3991 or PAg3_S12_assembly.RAST.CDS.3991_mRNA

128. anteisopentadecanoyl-phosphatidylserine decarboxylase (rxn10236_c0), EC 4.1.1.65
   2 H+ + Dianteisopentadecanoylphosphatidylserine => CO2 + Dianteisopentadecanoylphosphatidylethanolamine  (cytosol)
   Genes: PAg3_S12_assembly.RAST.CDS.4557 or PAg3_S12_assembly.RAST.CDS.4557_mRNA

129. anteisoheptadecanoyl-CDPdiacylglycerol-serine O-phosphatidyltransferase (rxn10227_c0), EC 2.7.8.8
   L-Serine + CDP-1,2-dianteisoheptadecanoylglycerol => CMP + 2 H+ + Dianteisoheptadecanoylphosphatidylserine  (cytosol)
   Genes: PAg3_S12_assembly.RAST.CDS.3991 or PAg3_S12_assembly.RAST.CDS.3991_mRNA

130. anteisoheptadecanoyl-phosphatidylserine decarboxylase (rxn10233_c0), EC 4.1.1.65
   2 H+ + Dianteisoheptadecanoylphosphatidylserine => CO2 + Dianteisoheptadecanoylphosphatidylethanolamine  (cytosol)
   Genes: PAg3_S12_assembly.RAST.CDS.4557 or PAg3_S12_assembly.RAST.CDS.4557_mRNA

131. Phosphatidylserine syntase (n-C18:0) (rxn09210_c0), EC 2.7.8.8
   L-Serine + CDP-1,2-dioctadecanoylglycerol => CMP + 2 H+ + phosphatidylserine dioctadecanoyl  (cytosol)
   Genes: PAg3_S12_assembly.RAST.CDS.3991 or PAg3_S12_assembly.RAST.CDS.3991_mRNA

132. Phosphatidylserine decarboxylase (n-C18:0) (rxn09202_c0), EC 4.1.1.65
   2 H+ + phosphatidylserine dioctadecanoyl => CO2 + phosphatidylethanolamine dioctadecanoyl  (cytosol)
   Genes: PAg3_S12_assembly.RAST.CDS.4557 or PAg3_S12_assembly.RAST.CDS.4557_mRNA

133. Phosphatidylserine syntase (n-C12:0) (rxn09205_c0), EC 2.7.8.8
   L-Serine + CDP-1,2-didodecanoylglycerol => CMP + 2 H+ + phosphatidylserine didodecanoyl  (cytosol)
   Genes: PAg3_S12_assembly.RAST.CDS.3991 or PAg3_S12_assembly.RAST.CDS.3991_mRNA

134. Phosphatidylserine decarboxylase (n-C12:0) (rxn09197_c0), EC 4.1.1.65
   2 H+ + phosphatidylserine didodecanoyl => CO2 + phosphatidylethanolamine didodecanoyl  (cytosol)
   Genes: PAg3_S12_assembly.RAST.CDS.4557 or PAg3_S12_assembly.RAST.CDS.4557_mRNA

135. isopentadecanoyl-CDPdiacylglycerol-serine O-phosphatidyltransferase (rxn10229_c0), EC 2.7.8.8
   L-Serine + CDP-1,2-diisopentadecanoylglycerol => CMP + 2 H+ + Diisopentadecanoylphosphatidylserine  (cytosol)
   Genes: PAg3_S12_assembly.RAST.CDS.3991 or PAg3_S12_assembly.RAST.CDS.3991_mRNA

136. isopentadecanoyl-phosphatidylserine decarboxylase (rxn10235_c0), EC 4.1.1.65
   2 H+ + Diisopentadecanoylphosphatidylserine => CO2 + Diisopentadecanoylphosphatidylethanolamine  (cytosol)
   Genes: PAg3_S12_assembly.RAST.CDS.4557 or PAg3_S12_assembly.RAST.CDS.4557_mRNA

137. isoheptadecanoyl-CDPdiacylglycerol-serine O-phosphatidyltransferase (rxn10226_c0), EC 2.7.8.8
   L-Serine + CDP-1,2-diisoheptadecanoylglycerol => CMP + 2 H+ + Diisoheptadecanoylphosphatidylserine  (cytosol)
   Genes: PAg3_S12_assembly.RAST.CDS.3991 or PAg3_S12_assembly.RAST.CDS.3991_mRNA

138. isoheptadecanoyl-phosphatidylserine decarboxylase (rxn10232_c0), EC 4.1.1.65
   2 H+ + Diisoheptadecanoylphosphatidylserine => CO2 + Diisoheptadecanoylphosphatidylethanolamine  (cytosol)
   Genes: PAg3_S12_assembly.RAST.CDS.4557 or PAg3_S12_assembly.RAST.CDS.4557_mRNA

139. Phosphatidylserine syntase (n-C14:1) (rxn09207_c0), EC 2.7.8.8
   L-Serine + CDP-1,2-ditetradec-7-enoylglycerol => CMP + 2 H+ + phosphatidylserine ditetradec-7-enoyl  (cytosol)
   Genes: PAg3_S12_assembly.RAST.CDS.3991 or PAg3_S12_assembly.RAST.CDS.3991_mRNA

140. Phosphatidylserine decarboxylase (n-C14:1) (rxn09199_c0), EC 4.1.1.65
   2 H+ + phosphatidylserine ditetradec-7-enoyl => CO2 + phosphatidylethanolamine ditetradec-7-enoyl  (cytosol)
   Genes: PAg3_S12_assembly.RAST.CDS.4557 or PAg3_S12_assembly.RAST.CDS.4557_mRNA

141. Phosphatidylserine syntase (n-C16:0) (rxn09208_c0), EC 2.7.8.8
   L-Serine + CDP-1,2-dihexadecanoylglycerol => CMP + 2 H+ + phosphatidylserine dihexadecanoyl  (cytosol)
   Genes: PAg3_S12_assembly.RAST.CDS.3991 or PAg3_S12_assembly.RAST.CDS.3991_mRNA

142. Phosphatidylserine decarboxylase (n-C16:0) (rxn09200_c0), EC 4.1.1.65
   2 H+ + phosphatidylserine dihexadecanoyl => CO2 + phosphatidylethanolamine dihexadecanoyl  (cytosol)
   Genes: PAg3_S12_assembly.RAST.CDS.4557 or PAg3_S12_assembly.RAST.CDS.4557_mRNA

143. anteisoheptadecanoyl-glycerol-3-phosphate O-acyltransferase (rxn10206_c0), EC 2.3.1.15
   Glycerol-3-phosphate + fa12coa => CoA + 1-anteisoheptadecanoyl-sn-glycerol 3-phosphate  (cytosol)
   Genes: PAg3_S12_assembly.RAST.CDS.874 or PAg3_S12_assembly.RAST.CDS.874_mRNA

144. glycerol 3 phosphate acyl coa acyltransferase 16 0 (rxn10202_c0), EC 2.3.1.15
   H+ + Glycerol-3-phosphate + Palmitoyl-CoA => CoA + 1-hexadecanoyl-sn-glycerol 3-phosphate  (cytosol)
   Genes: PAg3_S12_assembly.RAST.CDS.874 or PAg3_S12_assembly.RAST.CDS.874_mRNA

145. anteisoheptadecanoyl-CDPdiacylglycerol:sn-glycerol-3-phosphate 3-phosphatidyltransferase (rxn10260_c0), EC 2.7.8.5
   Glycerol-3-phosphate + CDP-1,2-dianteisoheptadecanoylglycerol <=> CMP + Dianteisoheptadecanoylphosphatidylglycerophosphate  (cytosol)
   Genes: PAg3_S12_assembly.RAST.CDS.2139 or PAg3_S12_assembly.RAST.CDS.2139_mRNA

146. anteisoheptadecanoyl-Phosphatidylglycerophosphate phosphohydrolase (rxn10266_c0), EC 3.1.3.27
   H2O + Dianteisoheptadecanoylphosphatidylglycerophosphate => Phosphate + H+ + Dianteisoheptadecanoylphosphatidylglycerol  (cytosol)
   Genes: (PAg3_S12_assembly.RAST.CDS.3175 or PAg3_S12_assembly.RAST.CDS.3175_mRNA) or (PAg3_S12_assembly.RAST.CDS.357 or PAg3_S12_assembly.RAST.CDS.357_mRNA)

147. isoheptadecanoyl-CDPdiacylglycerol:sn-glycerol-3-phosphate 3-phosphatidyltransferase (rxn10259_c0), EC 2.7.8.5
   Glycerol-3-phosphate + CDP-1,2-diisoheptadecanoylglycerol <=> CMP + Diisoheptadecanoylphosphatidylglycerophosphate  (cytosol)
   Genes: PAg3_S12_assembly.RAST.CDS.2139 or PAg3_S12_assembly.RAST.CDS.2139_mRNA

148. isoheptadecanoyl-Phosphatidylglycerophosphate phosphohydrolase (rxn10265_c0), EC 3.1.3.27
   H2O + Diisoheptadecanoylphosphatidylglycerophosphate => Phosphate + H+ + Diisoheptadecanoylphosphatidylglycerol  (cytosol)
   Genes: (PAg3_S12_assembly.RAST.CDS.3175 or PAg3_S12_assembly.RAST.CDS.3175_mRNA) or (PAg3_S12_assembly.RAST.CDS.357 or PAg3_S12_assembly.RAST.CDS.357_mRNA)

149. Lysophospholipase L1 (2-acylglycerophosphotidate, n-C16:1) (periplasm) (rxn08800_c0), EC 3.1.1.5
   H2O + 1-hexadec-9-enoyl-sn-glycerol 3-phosphate <=> 2 H+ + Glycerol-3-phosphate + hexadecenoate  (cytosol)
   Genes: PAg3_S12_assembly.RAST.CDS.1636 or (PAg3_S12_assembly.RAST.CDS.3600 or PAg3_S12_assembly.RAST.CDS.3600_mRNA)

150. isotetradecanoyl-CDPdiacylglycerol:sn-glycerol-3-phosphate 3-phosphatidyltransferase (rxn10261_c0), EC 2.7.8.5
   Glycerol-3-phosphate + CDP-1,2-diisotetradecanoylglycerol <=> CMP + Diisotetradecanoylphosphatidylglycerophosphate  (cytosol)
   Genes: PAg3_S12_assembly.RAST.CDS.2139 or PAg3_S12_assembly.RAST.CDS.2139_mRNA

151. isotetradecanoyl-Phosphatidylglycerophosphate phosphohydrolase (rxn10267_c0), EC 3.1.3.27
   H2O + Diisotetradecanoylphosphatidylglycerophosphate => Phosphate + H+ + Diisotetradecanoylphosphatidylglycerol  (cytosol)
   Genes: (PAg3_S12_assembly.RAST.CDS.3175 or PAg3_S12_assembly.RAST.CDS.3175_mRNA) or (PAg3_S12_assembly.RAST.CDS.357 or PAg3_S12_assembly.RAST.CDS.357_mRNA)

152. Phosphatidylglycerol synthase (n-C12:0) (rxn09108_c0), EC 2.7.8.5
   Glycerol-3-phosphate + CDP-1,2-didodecanoylglycerol <=> CMP + Phosphatidylglycerophosphate didodecanoyl  (cytosol)
   Genes: PAg3_S12_assembly.RAST.CDS.2139 or PAg3_S12_assembly.RAST.CDS.2139_mRNA

153. phosphatidylglycerol phosphate phosphatase (n-C14:0) (rxn09101_c0), EC 3.1.3.27
   H2O + Phosphatidylglycerophosphate didodecanoyl => Phosphate + H+ + Phosphatidylglycerol didodecanoyl  (cytosol)
   Genes: (PAg3_S12_assembly.RAST.CDS.3175 or PAg3_S12_assembly.RAST.CDS.3175_mRNA) or (PAg3_S12_assembly.RAST.CDS.357 or PAg3_S12_assembly.RAST.CDS.357_mRNA)

154. Phosphatidylglycerol synthase (n-C16:1) (rxn09112_c0), EC 2.7.8.5
   Glycerol-3-phosphate + CDP-1,2-dihexadec-9-enoylglycerol <=> CMP + Phosphatidylglycerophosphate dihexadec-9-enoyl  (cytosol)
   Genes: PAg3_S12_assembly.RAST.CDS.2139 or PAg3_S12_assembly.RAST.CDS.2139_mRNA

155. phosphatidylglycerol phosphate phosphatase (n-C16:1) (rxn09105_c0), EC 3.1.3.27
   H2O + Phosphatidylglycerophosphate dihexadec-9-enoyl => Phosphate + H+ + Phosphatidylglycerol dihexadec-9-enoyl  (cytosol)
   Genes: (PAg3_S12_assembly.RAST.CDS.3175 or PAg3_S12_assembly.RAST.CDS.3175_mRNA) or (PAg3_S12_assembly.RAST.CDS.357 or PAg3_S12_assembly.RAST.CDS.357_mRNA)

156. Lysophospholipase L1 (2-acylglycerophosphoglycerol, n-C16:1) (periplasm) (rxn08814_c0), EC 3.1.1.5
   H2O + 1-Acyl-sn-glycero-3-phosphoglycerol hexadec-9-enoyl <=> H+ + Glycerophosphoglycerol + hexadecenoate  (cytosol)
   Genes: PAg3_S12_assembly.RAST.CDS.1636 or (PAg3_S12_assembly.RAST.CDS.3600 or PAg3_S12_assembly.RAST.CDS.3600_mRNA)

157. Glycerophosphodiester phosphodiesterase (Glycerophosphoglycerol) (rxn08669_c0), EC 3.1.4.46
   H2O + Glycerophosphoglycerol => H+ + Glycerol-3-phosphate + Glycerol  (cytosol)
   Genes: PAg3_S12_assembly.RAST.CDS.3358 or PAg3_S12_assembly.RAST.CDS.3358_mRNA or PAg3_S12_assembly.RAST.CDS.3428 or PAg3_S12_assembly.RAST.CDS.3428_mRNA

158. Lysophospholipase L2 (2-acylglycerophosphoglycerol, n-C12:0) (rxn08845_c0), EC 3.1.1.5
   H2O + 2-Acyl-sn-glycero-3-phosphoglycerol dodecanoyl <=> H+ + ddca + Glycerophosphoglycerol  (cytosol)
   Genes: PAg3_S12_assembly.RAST.CDS.1636 or (PAg3_S12_assembly.RAST.CDS.3600 or PAg3_S12_assembly.RAST.CDS.3600_mRNA)

159. Lysophospholipase L1 (2-acylglycerophosphoethanolamine, n-C12:0) (periplasm) (rxn08803_c0), EC 3.1.1.5
   H2O + 1-Acyl-sn-glycero-3-phosphoethanolamine dodecanoyl <=> H+ + Glycerophosphoethanolamine + ddca  (cytosol)
   Genes: PAg3_S12_assembly.RAST.CDS.1636 or (PAg3_S12_assembly.RAST.CDS.3600 or PAg3_S12_assembly.RAST.CDS.3600_mRNA)

160. Lysophospholipase L2 (2-acylglycerophosphoethanolamine, n-C18:1) (rxn08844_c0), EC 3.1.1.5
   H2O + 2-Acyl-sn-glycero-3-phosphoethanolamine octadec-11-enoyl <=> H+ + Glycerophosphoethanolamine + octadecenoate  (cytosol)
   Genes: PAg3_S12_assembly.RAST.CDS.1636 or (PAg3_S12_assembly.RAST.CDS.3600 or PAg3_S12_assembly.RAST.CDS.3600_mRNA)

161. Lysophospholipase L2 (2-acylglycerophosphoethanolamine, n-C18:0) (rxn08843_c0), EC 3.1.1.5
   H2O + 2-Acyl-sn-glycero-3-phosphoethanolamine (n-C18:0) <=> H+ + Glycerophosphoethanolamine + ocdca  (cytosol)
   Genes: PAg3_S12_assembly.RAST.CDS.1636 or (PAg3_S12_assembly.RAST.CDS.3600 or PAg3_S12_assembly.RAST.CDS.3600_mRNA)

162. Lysophospholipase L1 (2-acylglycerophosphoethanolamine, n-C14:0) (periplasm) (rxn08804_c0), EC 3.1.1.5
   H2O + 1-Acyl-sn-glycero-3-phosphoethanolamine tetradecanoyl <=> H+ + Glycerophosphoethanolamine + Myristic acid  (cytosol)
   Genes: PAg3_S12_assembly.RAST.CDS.1636 or (PAg3_S12_assembly.RAST.CDS.3600 or PAg3_S12_assembly.RAST.CDS.3600_mRNA)

163. Lysophospholipase L1 (2-acylglycerophosphoethanolamine, n-C16:0) (periplasm) (rxn08806_c0), EC 3.1.1.5
   H2O + 1-Acyl-sn-glycero-3-phosphoethanolamine hexadecanoyl <=> H+ + Palmitate + Glycerophosphoethanolamine  (cytosol)
   Genes: PAg3_S12_assembly.RAST.CDS.1636 or (PAg3_S12_assembly.RAST.CDS.3600 or PAg3_S12_assembly.RAST.CDS.3600_mRNA)

164. Lysophospholipase L1 (2-acylglycerophosphoglycerol, n-C16:0) (periplasm) (rxn08813_c0), EC 3.1.1.5
   H2O + 1-Acyl-sn-glycero-3-phosphoglycerol hexadecanoyl <=> H+ + Palmitate + Glycerophosphoglycerol  (cytosol)
   Genes: PAg3_S12_assembly.RAST.CDS.1636 or (PAg3_S12_assembly.RAST.CDS.3600 or PAg3_S12_assembly.RAST.CDS.3600_mRNA)

165. Lysophospholipase L1 (2-acylglycerophosphoglycerol, n-C18:0) (periplasm) (rxn08815_c0), EC 3.1.1.5
   H2O + 1-Acyl-sn-glycero-3-phosphoglycerol octadecanoyl <=> H+ + ocdca + Glycerophosphoglycerol  (cytosol)
   Genes: PAg3_S12_assembly.RAST.CDS.1636 or (PAg3_S12_assembly.RAST.CDS.3600 or PAg3_S12_assembly.RAST.CDS.3600_mRNA)

166. 2-acyl-glycerophospho-ethanolamine acyltransferase (n-C18:0) (rxn07951_c0), EC 2.3.1.40
   ATP + ocdca + 2-Acyl-sn-glycero-3-phosphoethanolamine (n-C18:0) => PPi + AMP + H+ + phosphatidylethanolamine dioctadecanoyl  (cytosol)
   Genes: PAg3_S12_assembly.RAST.CDS.1063 or PAg3_S12_assembly.RAST.CDS.1063

167. 2-acyl-glycerophospho-glycerol acyltransferase (n-C18:0) (rxn07965_c0), EC 2.3.1.40
   ATP + ocdca + 2-Acyl-sn-glycero-3-phosphoglycerol octadecanoyl => PPi + AMP + H+ + Phosphatidylglycerol dioctadecanoyl  (cytosol)
   Genes: PAg3_S12_assembly.RAST.CDS.1063 or PAg3_S12_assembly.RAST.CDS.1063

168. Phospholipase A1 (phosphatidate, n-C18:0) (periplasm) (rxn09128_c0), EC 3.1.1.32
   H2O + 1,2-dioctadecanoyl-sn-glycerol 3-phosphate <=> H+ + ocdca + 2-octadecanoyl-sn-glycerol 3-phosphate  (cytosol)
   Genes: PAg3_S12_assembly.RAST.CDS.3605

169. Lysophospholipase L2 (2-acylglycerophosphoglycerol, n-C18:0) (rxn08850_c0), EC 3.1.1.5
   H2O + 2-Acyl-sn-glycero-3-phosphoglycerol octadecanoyl <=> H+ + ocdca + Glycerophosphoglycerol  (cytosol)
   Genes: PAg3_S12_assembly.RAST.CDS.1636 or (PAg3_S12_assembly.RAST.CDS.3600 or PAg3_S12_assembly.RAST.CDS.3600_mRNA)

170. Lysophospholipase L1 (2-acylglycerophosphoglycerol, n-C14:1) (periplasm) (rxn08812_c0), EC 3.1.1.5
   H2O + 1-Acyl-sn-glycero-3-phosphoglycerol tetradec-7-enoyl <=> H+ + Glycerophosphoglycerol + tetradecenoate  (cytosol)
   Genes: PAg3_S12_assembly.RAST.CDS.1636 or (PAg3_S12_assembly.RAST.CDS.3600 or PAg3_S12_assembly.RAST.CDS.3600_mRNA)

171. Lysophospholipase L2 (2-acylglycerophosphoglycerol, n-C14:0) (rxn08846_c0), EC 3.1.1.5
   H2O + 2-Acyl-sn-glycero-3-phosphoglycerol tetradecanoyl <=> H+ + Glycerophosphoglycerol + Myristic acid  (cytosol)
   Genes: PAg3_S12_assembly.RAST.CDS.1636 or (PAg3_S12_assembly.RAST.CDS.3600 or PAg3_S12_assembly.RAST.CDS.3600_mRNA)

172. Lysophospholipase L2 (2-acylglycerophosphoglycerol, n-C18:1) (rxn08851_c0), EC 3.1.1.5
   H2O + 2-Acyl-sn-glycero-3-phosphoglycerol octadec-11-enoyl <=> H+ + Glycerophosphoglycerol + octadecenoate  (cytosol)
   Genes: PAg3_S12_assembly.RAST.CDS.1636 or (PAg3_S12_assembly.RAST.CDS.3600 or PAg3_S12_assembly.RAST.CDS.3600_mRNA)

173. Lysophospholipase L1 (2-acylglycerophosphoglycerol, n-C12:0) (periplasm) (rxn08810_c0), EC 3.1.1.5
   H2O + 1-Acyl-sn-glycero-3-phosphoglycerol dodecanoyl <=> H+ + ddca + Glycerophosphoglycerol  (cytosol)
   Genes: PAg3_S12_assembly.RAST.CDS.1636 or (PAg3_S12_assembly.RAST.CDS.3600 or PAg3_S12_assembly.RAST.CDS.3600_mRNA)

174. Lysophospholipase L1 (2-acylglycerophosphoglycerol, n-C14:0) (periplasm) (rxn08811_c0), EC 3.1.1.5
   H2O + 1-Acyl-sn-glycero-3-phosphoglycerol tetradecanoyl <=> H+ + Glycerophosphoglycerol + Myristic acid  (cytosol)
   Genes: PAg3_S12_assembly.RAST.CDS.1636 or (PAg3_S12_assembly.RAST.CDS.3600 or PAg3_S12_assembly.RAST.CDS.3600_mRNA)